Aminosugar metabolism in Bordetella hinzii OH87 BAL007II
Subsystem of AGORA 1.03 Bordetella hinzii OH87 BAL007II, a genome-scale metabolic model of Bordetella hinzii OH87 BAL007II. It holds 11 reactions and 15 genes.

- N-acetyl-D-mannosamine 6-phosphate(2-) <=> N-acetyl-D-glucosamine 6-phosphate(2-) in the cytosol. N-acetylmannosamine 6-phosphate epimerase (EC 5.1.3.9), encoded by g.240068.CDS.1721.
- D-Fructose 6-phosphate + L-glutamine => D-Glucosamine 6-phosphate + L-glutamate(1-) in the cytosol. Glutamine-Fructose-6-Phosphate Transaminase (EC 2.6.1.16), encoded by g.240068.CDS.2795.
- N-Acetyl-D-glucosamine 1-phosphate + H+ + UTP => Diphosphate + UDP-N-acetyl-alpha-D-glucosamine(2-) in the cytosol. UDP-N-Acetylglucosamine Diphosphorylase (EC 2.7.7.23), encoded by g.240068.CDS.2858 and g.240068.CDS.2858.
- UDP-N-acetyl-alpha-D-glucosamine(2-) <=> UDP-N-acetyl-D-mannosamine in the cytosol. UDP-N-acetylglucosamine 2-epimerase (EC 5.1.3.14), encoded by g.240068.CDS.2229.
- UDP-N-acetyl-D-mannosamine + Undecaprenyl diphospho N-acetyl-glucosamine <=> N-Acetyl-beta-D-mannosaminyl-1,4-N-acetyl-D- glucosaminyldiphosphoundecaprenol + H+ + UDP in the cytosol. beta-1,4-N-acetylmannosaminyltransferase, encoded by g.240068.CDS.1946.
- H2O + UDP-N-acetyl-alpha-D-glucosamine(2-) <=> N-acetyl-D-mannosamine + H+ + UDP in the cytosol. UDP-N-acetyl-D-glucosamine 2-epimerase (Hydrolysis) (EC 3.2.1.183, 5.1.3.14, 5.1.3.7), encoded by g.240068.CDS.2229.
- N-acetyl-D-mannosamine + H2O + Phosphoenolpyruvate => N-acetylneuraminate + phosphate in the cytosol. N-acetylneuraminate synthase, encoded by g.240068.CDS.3051.
- N-acetylneuraminate + CTP => CMP-N-acetyl-beta-neuraminate(2-) + Diphosphate in the cytosol. CMP Sialic Acid Synthase, encoded by g.240068.CDS.3809.
- UDP-N-acetyl-alpha-D-glucosamine(2-) <=> UDP-N-acetyl-D-galactosamine(2-) in the cytosol. UDP-N-Acetylglucosamine 4-Epimerase (EC 5.1.3.2, 5.1.3.7), encoded by g.240068.CDS.750 or g.240068.CDS.920 or g.240068.CDS.3161 or g.240068.CDS.2840 or g.240068.CDS.2718.
- (R)-3-Hydroxytetradecanoyl-[acyl-carrier protein] + UDP-N-acetyl-alpha-D-glucosamine(2-) <=> acyl carrier protein + UDP-3-O-(3-hydroxytetradecanoyl)-N-acetylglucosamine in the cytosol. UDP-N-acetylglucosamine acyltransferase (EC 2.3.1.129), encoded by g.240068.CDS.789.
- Phosphoenolpyruvate + UDP-N-acetyl-alpha-D-glucosamine(2-) <=> phosphate + UDP-N-acetyl-3-O-(1-carboxyvinyl)-D-glucosamine in the cytosol. UDP-N-acetylglucosamine 1-carboxyvinyltransferase (EC 2.5.1.7), encoded by g.240068.CDS.1269 or g.240068.CDS.2396.

Genes: g.240068.CDS.3051, g.240068.CDS.1721, g.240068.CDS.3809, g.240068.CDS.2795, g.240068.CDS.1946, g.240068.CDS.2229, g.240068.CDS.750, g.240068.CDS.920, g.240068.CDS.3161, g.240068.CDS.2840, g.240068.CDS.2718, g.240068.CDS.789, g.240068.CDS.1269, g.240068.CDS.2396, g.240068.CDS.2858